One subsystem of AGORA2 Acinetobacter baumannii AB 1594 8, a genome-scale metabolic model of Acinetobacter baumannii AB 1594 8, version 2.01: 14 reactions and 17 genes.

1. formamidase, EC 3.5.1.49
   Formamide + H2O -> Formate + Ammonium  (cytosol)

2. Formate Dehydrogenase, EC 1.2.1.2
   Formate + NAD+ -> CO2 + NADH  (cytosol)
   Genes: B743_RS0100830 or B743_RS0100825

3. glu-L[c]:ferredoxin oxidoreductase (transaminating), EC 1.4.7.1
   Oxidized ferredoxin + 2 L-glutamate <-> 2-Oxoglutarate + Reduced ferredoxin + L-glutamine  (cytosol)
   Genes: 1221247.3.753_5.peg

4. Glyoxylate synthase, reversible, EC 2.3.3.9
   CoA + H+ + L-malate <-> Acetyl-CoA + glyoxylate + H2O  (cytosol)
   Genes: 1221247.3.3111_45.peg

5. Glyoxylate Oxidase
   glyoxylate + H2O + NAD+ -> 2 H+ + NADH + oxalate(2-)  (cytosol)
   Genes: B743_RS0103390 or B743_RS0118320 or B743_RS0119570 or B743_RS0114815 or B743_RS0104950 or B743_RS0105140 or B743_RS0109730

6. Glycolate dehydrogenase (NAD), EC 1.1.1.26
   glyoxylate + H+ + NADH -> glycolate + NAD+  (cytosol)
   Genes: B743_RS0107880 and B743_RS0107880

7. Glycolate Dehydrogenase (NADP), EC 1.1.1.79
   glyoxylate + H+ + NADPH -> glycolate + NADP+  (cytosol)
   Genes: B743_RS0107880 and B743_RS0107880

8. hydroxypyruvate isomerase, EC 5.3.1.22
   3-hydroxypyruvate <-> 2-Hydroxy-3-oxopropanoate  (cytosol)
   Genes: B743_RS0116150

9. tartronate semialdehyde reductase irreversible
   2-Hydroxy-3-oxopropanoate + H+ + NADH -> D-glycerate + NAD+  (cytosol)
   Genes: B743_RS0101970

10. (R,R)-tartrate carboxy-lyase (D-glycerate-forming), EC 4.1.1.73
   H+ + L-tartrate <-> CO2 + D-glycerate  (cytosol)
   Genes: B743_RS0103560 and B743_RS0103560

11. tartronate semialdehyde reductase, NADP, EC 1.1.1.60
   2-Hydroxy-3-oxopropanoate + H+ + NADPH <-> D-glycerate + NADP+  (cytosol)
   Genes: B743_RS0101970

12. Phosphoglycolate Phosphatase, EC 3.1.3.18
   2-phosphonatoglycolate(3-) + H2O -> glycolate + phosphate  (cytosol)
   Genes: B743_RS0105855 or B743_RS0114580

13. tartrate dehydrogenase, EC 1.1.1.93
   NAD+ + L-tartrate <-> H+ + NADH + Oxaloglycolate  (cytosol)
   Genes: B743_RS0103560 and B743_RS0103560

14. meso-Tartaric acid:NAD+ oxidoreductase, EC 1.1.1.93
   NAD+ + meso-Tartrate <-> H+ + NADH + Oxaloglycolate  (cytosol)
   Genes: B743_RS0103560 and B743_RS0103560

Subsystem: Glyoxylate and dicarboxylate metabolism